Andres (Talon-Jost/SynCom): PWY-8279 (part 1 of 2)
Organism: an organism or community that the file does not name
86 reactions and 21 genes.

1. Butanoate:CoA ligase (AMP-forming) (rxn00873_c0), EC 6.2.1.3
   ATP + CoA + Butyrate → PPi + H+ + AMP + Butyryl-CoA  (cytosol)
   Genes: gnl_DSMZ_unitig_0_quiver_consensus_3200476_3202149 or gnl_DSMZ_unitig_0_quiver_consensus_4565180_4563591 or gnl_DSMZ_unitig_0_quiver_consensus_5015478_5013751 or gnl_DSMZ_unitig_0_quiver_consensus_5258049_5256388 or gnl_DSMZ_unitig_0_quiver_consensus_5260070_5258406

2. Palmitate:CoA ligase (AMP-forming) (rxn00947_c0), EC 6.2.1.3
   ATP + CoA + Palmitate → PPi + H+ + AMP + Palmitoyl-CoA  (cytosol)
   Genes: gnl_DSMZ_unitig_0_quiver_consensus_3200476_3202149 or gnl_DSMZ_unitig_0_quiver_consensus_4565180_4563591 or gnl_DSMZ_unitig_0_quiver_consensus_5015478_5013751 or gnl_DSMZ_unitig_0_quiver_consensus_5258049_5256388 or gnl_DSMZ_unitig_0_quiver_consensus_5260070_5258406

3. FACOAL140(ISO) (rxn05247_c0), EC 6.2.1.3
   ATP + CoA + fa1 → PPi + AMP + fa1coa  (cytosol)
   Genes: gnl_DSMZ_unitig_0_quiver_consensus_3200476_3202149 or gnl_DSMZ_unitig_0_quiver_consensus_4565180_4563591 or gnl_DSMZ_unitig_0_quiver_consensus_5015478_5013751 or gnl_DSMZ_unitig_0_quiver_consensus_5258049_5256388 or gnl_DSMZ_unitig_0_quiver_consensus_5260070_5258406

4. FACOAL150(anteiso) (rxn05248_c0), EC 6.2.1.3
   ATP + CoA + fa4 → PPi + AMP + fa4coa  (cytosol)
   Genes: gnl_DSMZ_unitig_0_quiver_consensus_3200476_3202149 or gnl_DSMZ_unitig_0_quiver_consensus_4565180_4563591 or gnl_DSMZ_unitig_0_quiver_consensus_5015478_5013751 or gnl_DSMZ_unitig_0_quiver_consensus_5258049_5256388 or gnl_DSMZ_unitig_0_quiver_consensus_5260070_5258406

5. FACOAL150(ISO) (rxn05249_c0), EC 6.2.1.3
   ATP + CoA + fa3 → PPi + AMP + fa3coa  (cytosol)
   Genes: gnl_DSMZ_unitig_0_quiver_consensus_3200476_3202149 or gnl_DSMZ_unitig_0_quiver_consensus_4565180_4563591 or gnl_DSMZ_unitig_0_quiver_consensus_5015478_5013751 or gnl_DSMZ_unitig_0_quiver_consensus_5258049_5256388 or gnl_DSMZ_unitig_0_quiver_consensus_5260070_5258406

6. FACOAL160(ISO) (rxn05250_c0), EC 6.2.1.3
   ATP + CoA + fa6 → PPi + AMP + fa6coa  (cytosol)
   Genes: gnl_DSMZ_unitig_0_quiver_consensus_3200476_3202149 or gnl_DSMZ_unitig_0_quiver_consensus_4565180_4563591 or gnl_DSMZ_unitig_0_quiver_consensus_5015478_5013751 or gnl_DSMZ_unitig_0_quiver_consensus_5258049_5256388 or gnl_DSMZ_unitig_0_quiver_consensus_5260070_5258406

7. FACOAL170(anteiso) (rxn05251_c0), EC 6.2.1.3
   ATP + CoA + fa12 → PPi + AMP + fa12coa  (cytosol)
   Genes: gnl_DSMZ_unitig_0_quiver_consensus_3200476_3202149 or gnl_DSMZ_unitig_0_quiver_consensus_4565180_4563591 or gnl_DSMZ_unitig_0_quiver_consensus_5015478_5013751 or gnl_DSMZ_unitig_0_quiver_consensus_5258049_5256388 or gnl_DSMZ_unitig_0_quiver_consensus_5260070_5258406

8. FACOAL170(ISO) (rxn05252_c0), EC 6.2.1.3
   ATP + CoA + fa11 → PPi + AMP + fa11coa  (cytosol)
   Genes: gnl_DSMZ_unitig_0_quiver_consensus_3200476_3202149 or gnl_DSMZ_unitig_0_quiver_consensus_4565180_4563591 or gnl_DSMZ_unitig_0_quiver_consensus_5015478_5013751 or gnl_DSMZ_unitig_0_quiver_consensus_5258049_5256388 or gnl_DSMZ_unitig_0_quiver_consensus_5260070_5258406

9. (3R)-3-Hydroxybutanoyl-[acyl-carrier-protein] hydro-lyase (rxn05329_c0), EC 4.2.1.59, 4.2.1.58, 4.2.1.60, 4.2.1.61
   (R)-3-Hydroxybutanoyl-[acyl-carrier protein] → H2O + But-2-enoyl-[acyl-carrier protein]  (cytosol)
   Genes: gnl_DSMZ_unitig_0_quiver_consensus_1337740_1338132 or gnl_DSMZ_unitig_0_quiver_consensus_1908697_1908185

10. 3-hydroxyacyl-[acyl-carrier-protein] dehydratase (n-C4:0) (rxn07981_c0), EC 4.2.1.59, 4.2.1.58, 4.2.1.60, 4.2.1.61
   (R)-3-Hydroxyacyl-[acyl-carrier protein] ⇌ H2O + But-2-enoyl-[acyl-carrier protein]  (cytosol)
   Genes: gnl_DSMZ_unitig_0_quiver_consensus_1337740_1338132 or gnl_DSMZ_unitig_0_quiver_consensus_1908697_1908185

11. (3R)-3-Hydroxybutanoyl-[acyl-carrier-protein] hydro-lyase (rxn05330_c0), EC 2.3.1.86
   D-3-Hydroxyhexanoyl-[acp] ⇌ H2O + (2E)-Hexenoyl-[acp]  (cytosol)
   Genes: gnl_DSMZ_unitig_0_quiver_consensus_1337740_1338132 or gnl_DSMZ_unitig_0_quiver_consensus_1908697_1908185 or gnl_DSMZ_unitig_0_quiver_consensus_2598392_2596794 or gnl_DSMZ_unitig_0_quiver_consensus_3470051_3471631 or gnl_DSMZ_unitig_0_quiver_consensus_4185976_4184468 or gnl_DSMZ_unitig_0_quiver_consensus_4565180_4563594 or gnl_DSMZ_unitig_0_quiver_consensus_5260070_5258406 or gnl_DSMZ_unitig_0_quiver_consensus_5873916_5872237 or gnl_DSMZ_unitig_0_quiver_consensus_835956_836534

12. Hexanoyl-[acyl-carrier protein]:oxoacyl- and enoyl-reducing and thioester-hydrolysing) (rxn05357_c0), EC 2.3.1.86, 2.3.1.85
   H+ + NADPH + (2E)-Hexenoyl-[acp] → NADP + Hexanoyl-ACP  (cytosol)
   Genes: gnl_DSMZ_unitig_0_quiver_consensus_2598392_2596794 or gnl_DSMZ_unitig_0_quiver_consensus_3470051_3471631 or gnl_DSMZ_unitig_0_quiver_consensus_4185976_4184468 or gnl_DSMZ_unitig_0_quiver_consensus_4565180_4563594 or gnl_DSMZ_unitig_0_quiver_consensus_5260070_5258406 or gnl_DSMZ_unitig_0_quiver_consensus_5873916_5872237 or gnl_DSMZ_unitig_0_quiver_consensus_835956_836534

13. hexanoyl-[acyl-carrier protein]:malonyl-[acyl-carrier-protein] C-acyltransferase (decarboxylating) (rxn05350_c0), EC 2.3.1.86
   H+ + Hexanoyl-ACP + Malonyl-acyl-carrierprotein- → CO2 + 3-oxooctanoyl-acp + ACP  (cytosol)
   Genes: gnl_DSMZ_unitig_0_quiver_consensus_1908170_1906956 or gnl_DSMZ_unitig_0_quiver_consensus_1968596_1969837 or gnl_DSMZ_unitig_0_quiver_consensus_2598392_2596794 or gnl_DSMZ_unitig_0_quiver_consensus_3470051_3471631 or gnl_DSMZ_unitig_0_quiver_consensus_3985814_3987070 or gnl_DSMZ_unitig_0_quiver_consensus_4185976_4184468 or gnl_DSMZ_unitig_0_quiver_consensus_4565180_4563594 or gnl_DSMZ_unitig_0_quiver_consensus_5260070_5258406 or gnl_DSMZ_unitig_0_quiver_consensus_545906_544686 or gnl_DSMZ_unitig_0_quiver_consensus_5873916_5872237 or gnl_DSMZ_unitig_0_quiver_consensus_835956_836534

14. (3R)-3-Hydroxyoctanoyl-[acyl-carrier-protein]:NADP+ oxidoreductase (rxn05341_c0), EC 2.3.1.86
   NADP + (R)-3-Hydroxyoctanoyl-[acyl-carrier protein] ⇌ H+ + NADPH + 3-oxooctanoyl-acp  (cytosol)
   Genes: gnl_DSMZ_unitig_0_quiver_consensus_1967312_1968049 or gnl_DSMZ_unitig_0_quiver_consensus_2598392_2596794 or gnl_DSMZ_unitig_0_quiver_consensus_3470051_3471631 or gnl_DSMZ_unitig_0_quiver_consensus_4185976_4184468 or gnl_DSMZ_unitig_0_quiver_consensus_4565180_4563594 or gnl_DSMZ_unitig_0_quiver_consensus_5260070_5258406 or gnl_DSMZ_unitig_0_quiver_consensus_5873916_5872237 or gnl_DSMZ_unitig_0_quiver_consensus_835956_836534

15. (3R)-3-Hydroxypalmitoyl-[acyl-carrier-protein] hydro-lyase (rxn05332_c0), EC 2.3.1.86
   R-3-hydroxypalmitoyl-acyl-carrierprotein- ⇌ H2O + (2E)-Hexadecenoyl-[acp]  (cytosol)
   Genes: gnl_DSMZ_unitig_0_quiver_consensus_1337740_1338132 or gnl_DSMZ_unitig_0_quiver_consensus_1908697_1908185 or gnl_DSMZ_unitig_0_quiver_consensus_2598392_2596794 or gnl_DSMZ_unitig_0_quiver_consensus_3470051_3471631 or gnl_DSMZ_unitig_0_quiver_consensus_4185976_4184468 or gnl_DSMZ_unitig_0_quiver_consensus_4565180_4563594 or gnl_DSMZ_unitig_0_quiver_consensus_5260070_5258406 or gnl_DSMZ_unitig_0_quiver_consensus_5873916_5872237 or gnl_DSMZ_unitig_0_quiver_consensus_835956_836534

16. trans hexadecenoyl-[acp] reductase (NADPH, B-specific) (rxn08393_c0), EC 1.3.1.10, 1.3.1.104, 1.3.1.39
   H+ + NADPH + (2E)-Hexadecenoyl-[acp] ⇌ NADP + Palmitoyl-ACP  (cytosol)

17. 3-oxoacyl-[acyl-carrier-protein] synthase (n-C18:0) (rxn08001_c0), EC 2.3.1.179, 2.3.1.41
   H+ + Malonyl-acyl-carrierprotein- + Palmitoyl-ACP → CO2 + ACP + 3-Oxooctadecanoyl-[acyl-carrier protein]  (cytosol)
   Genes: gnl_DSMZ_unitig_0_quiver_consensus_1908170_1906956 or gnl_DSMZ_unitig_0_quiver_consensus_1968596_1969837 or gnl_DSMZ_unitig_0_quiver_consensus_3985814_3987070 or gnl_DSMZ_unitig_0_quiver_consensus_545906_544686

18. 3-oxoacyl-[acyl-carrier-protein] reductase (n-C18:0) (rxn07992_c0), EC 1.1.1.100
   H+ + NADPH + 3-Oxooctadecanoyl-[acyl-carrier protein] ⇌ NADP + R-3-Hydroxyoctadecanoyl-acyl-carrierprotein-  (cytosol)
   Genes: gnl_DSMZ_unitig_0_quiver_consensus_1967312_1968049

19. 3-hydroxyacyl-[acyl-carrier-protein] dehydratase (n-C18:0) (rxn07979_c0), EC 4.2.1.59, 4.2.1.58, 4.2.1.60, 4.2.1.61
   R-3-Hydroxyoctadecanoyl-acyl-carrierprotein- → H2O + trans-octadec-2-enoyl-[acyl-carrier protein]  (cytosol)
   Genes: gnl_DSMZ_unitig_0_quiver_consensus_1337740_1338132 or gnl_DSMZ_unitig_0_quiver_consensus_1908697_1908185

20. (3R)-3-Hydroxybutanoyl-[acyl-carrier-protein] hydro-lyase (rxn05334_c0), EC 2.3.1.86
   (R)-3-Hydroxyoctanoyl-[acyl-carrier protein] → H2O + (2E)-Octenoyl-[acp]  (cytosol)
   Genes: gnl_DSMZ_unitig_0_quiver_consensus_1337740_1338132 or gnl_DSMZ_unitig_0_quiver_consensus_1908697_1908185 or gnl_DSMZ_unitig_0_quiver_consensus_2598392_2596794 or gnl_DSMZ_unitig_0_quiver_consensus_3470051_3471631 or gnl_DSMZ_unitig_0_quiver_consensus_4185976_4184468 or gnl_DSMZ_unitig_0_quiver_consensus_4565180_4563594 or gnl_DSMZ_unitig_0_quiver_consensus_5260070_5258406 or gnl_DSMZ_unitig_0_quiver_consensus_5873916_5872237 or gnl_DSMZ_unitig_0_quiver_consensus_835956_836534

21. Octanoyl-[acyl-carrier protein]:malonyl-CoA C-acyltransferase(decarboxylating, oxoacyl- and enoyl-reducing and thioester-hydrolysing) (rxn05352_c0), EC 2.3.1.86, 2.3.1.85
   H+ + NADPH + (2E)-Octenoyl-[acp] → NADP + Octanoyl-ACP  (cytosol)
   Genes: gnl_DSMZ_unitig_0_quiver_consensus_2598392_2596794 or gnl_DSMZ_unitig_0_quiver_consensus_3470051_3471631 or gnl_DSMZ_unitig_0_quiver_consensus_4185976_4184468 or gnl_DSMZ_unitig_0_quiver_consensus_4565180_4563594 or gnl_DSMZ_unitig_0_quiver_consensus_5260070_5258406 or gnl_DSMZ_unitig_0_quiver_consensus_5873916_5872237 or gnl_DSMZ_unitig_0_quiver_consensus_835956_836534

22. Octanoyl-[acyl-carrier protein]:malonyl-[acyl-carrier-protein] C-acyltransferase (decarboxylating) (rxn05343_c0), EC 2.3.1.86
   H+ + Octanoyl-ACP + Malonyl-acyl-carrierprotein- → CO2 + 3-oxodecanoyl-acp + ACP  (cytosol)
   Genes: gnl_DSMZ_unitig_0_quiver_consensus_1908170_1906956 or gnl_DSMZ_unitig_0_quiver_consensus_1968596_1969837 or gnl_DSMZ_unitig_0_quiver_consensus_2598392_2596794 or gnl_DSMZ_unitig_0_quiver_consensus_3470051_3471631 or gnl_DSMZ_unitig_0_quiver_consensus_3985814_3987070 or gnl_DSMZ_unitig_0_quiver_consensus_4185976_4184468 or gnl_DSMZ_unitig_0_quiver_consensus_4565180_4563594 or gnl_DSMZ_unitig_0_quiver_consensus_5260070_5258406 or gnl_DSMZ_unitig_0_quiver_consensus_545906_544686 or gnl_DSMZ_unitig_0_quiver_consensus_5873916_5872237 or gnl_DSMZ_unitig_0_quiver_consensus_835956_836534

23. (3R)-3-Hydroxydecanoyl-[acyl-carrier-protein]:NADP+ oxidoreductase (rxn05338_c0), EC 2.3.1.86
   H+ + NADPH + 3-oxodecanoyl-acp → NADP + (R)-3-Hydroxydecanoyl-[acyl-carrier protein]  (cytosol)
   Genes: gnl_DSMZ_unitig_0_quiver_consensus_1967312_1968049 or gnl_DSMZ_unitig_0_quiver_consensus_2598392_2596794 or gnl_DSMZ_unitig_0_quiver_consensus_3470051_3471631 or gnl_DSMZ_unitig_0_quiver_consensus_4185976_4184468 or gnl_DSMZ_unitig_0_quiver_consensus_4565180_4563594 or gnl_DSMZ_unitig_0_quiver_consensus_5260070_5258406 or gnl_DSMZ_unitig_0_quiver_consensus_5873916_5872237 or gnl_DSMZ_unitig_0_quiver_consensus_835956_836534

24. (3R)-3-Hydroxybutanoyl-[acyl-carrier-protein] hydro-lyase (rxn05333_c0), EC 2.3.1.86
   (R)-3-Hydroxydecanoyl-[acyl-carrier protein] ⇌ H2O + (2E)-Decenoyl-[acp]  (cytosol)
   Genes: gnl_DSMZ_unitig_0_quiver_consensus_1337740_1338132 or gnl_DSMZ_unitig_0_quiver_consensus_1908697_1908185 or gnl_DSMZ_unitig_0_quiver_consensus_2598392_2596794 or gnl_DSMZ_unitig_0_quiver_consensus_3470051_3471631 or gnl_DSMZ_unitig_0_quiver_consensus_4185976_4184468 or gnl_DSMZ_unitig_0_quiver_consensus_4565180_4563594 or gnl_DSMZ_unitig_0_quiver_consensus_5260070_5258406 or gnl_DSMZ_unitig_0_quiver_consensus_5873916_5872237 or gnl_DSMZ_unitig_0_quiver_consensus_835956_836534

25. fatty-acyl-ACP hydrolase (rxn08438_c0), EC 3.1.2.14
   H2O + Octanoyl-ACP → H+ + ACP + octanoate  (cytosol)

26. octanoyl-CoA ligase (rxn09444_c0), EC 6.2.1.3
   ATP + CoA + octanoate → PPi + H+ + AMP + Octanoyl-CoA  (cytosol)
   Genes: gnl_DSMZ_unitig_0_quiver_consensus_3200476_3202149 or gnl_DSMZ_unitig_0_quiver_consensus_4565180_4563591 or gnl_DSMZ_unitig_0_quiver_consensus_5015478_5013751 or gnl_DSMZ_unitig_0_quiver_consensus_5258049_5256388 or gnl_DSMZ_unitig_0_quiver_consensus_5260070_5258406

27. (3R)-3-Hydroxypalmitoyl-[acyl-carrier-protein] hydro-lyase (rxn05335_c0), EC 2.3.1.86
   HMA ⇌ H2O + (2E)-Tetradecenoyl-[acp]  (cytosol)
   Genes: gnl_DSMZ_unitig_0_quiver_consensus_1337740_1338132 or gnl_DSMZ_unitig_0_quiver_consensus_1908697_1908185 or gnl_DSMZ_unitig_0_quiver_consensus_2598392_2596794 or gnl_DSMZ_unitig_0_quiver_consensus_3470051_3471631 or gnl_DSMZ_unitig_0_quiver_consensus_4185976_4184468 or gnl_DSMZ_unitig_0_quiver_consensus_4565180_4563594 or gnl_DSMZ_unitig_0_quiver_consensus_5260070_5258406 or gnl_DSMZ_unitig_0_quiver_consensus_5873916_5872237 or gnl_DSMZ_unitig_0_quiver_consensus_835956_836534

28. (3R)-3-Hydroxypalmitoyl-[acyl-carrier-protein]:NADP+ oxidoreductase (rxn05336_c0), EC 2.3.1.86
   NADP + R-3-hydroxypalmitoyl-acyl-carrierprotein- ⇌ H+ + NADPH + 3-oxohexadecanoyl-acp  (cytosol)
   Genes: gnl_DSMZ_unitig_0_quiver_consensus_1967312_1968049 or gnl_DSMZ_unitig_0_quiver_consensus_2598392_2596794 or gnl_DSMZ_unitig_0_quiver_consensus_3470051_3471631 or gnl_DSMZ_unitig_0_quiver_consensus_4185976_4184468 or gnl_DSMZ_unitig_0_quiver_consensus_4565180_4563594 or gnl_DSMZ_unitig_0_quiver_consensus_5260070_5258406 or gnl_DSMZ_unitig_0_quiver_consensus_5873916_5872237 or gnl_DSMZ_unitig_0_quiver_consensus_835956_836534

29. (3R)-3-Hydroxyhexanoyl-[acyl-carrier-protein]:NADP+ oxidoreductase (rxn05337_c0), EC 2.3.1.86
   NADP + D-3-Hydroxyhexanoyl-[acp] ⇌ H+ + NADPH + 3-Oxohexanoyl-[acp]  (cytosol)
   Genes: gnl_DSMZ_unitig_0_quiver_consensus_1967312_1968049 or gnl_DSMZ_unitig_0_quiver_consensus_2598392_2596794 or gnl_DSMZ_unitig_0_quiver_consensus_3470051_3471631 or gnl_DSMZ_unitig_0_quiver_consensus_4185976_4184468 or gnl_DSMZ_unitig_0_quiver_consensus_4565180_4563594 or gnl_DSMZ_unitig_0_quiver_consensus_5260070_5258406 or gnl_DSMZ_unitig_0_quiver_consensus_5873916_5872237 or gnl_DSMZ_unitig_0_quiver_consensus_835956_836534

30. (3R)-3-Hydroxybutanoyl-[acyl-carrier protein]:NADP+ oxidoreductase (rxn05339_c0), EC 2.3.1.86
   NADP + (R)-3-Hydroxybutanoyl-[acyl-carrier protein] ⇌ H+ + NADPH + Acetoacetyl-ACP  (cytosol)
   Genes: gnl_DSMZ_unitig_0_quiver_consensus_1967312_1968049 or gnl_DSMZ_unitig_0_quiver_consensus_2598392_2596794 or gnl_DSMZ_unitig_0_quiver_consensus_3470051_3471631 or gnl_DSMZ_unitig_0_quiver_consensus_4185976_4184468 or gnl_DSMZ_unitig_0_quiver_consensus_4565180_4563594 or gnl_DSMZ_unitig_0_quiver_consensus_5260070_5258406 or gnl_DSMZ_unitig_0_quiver_consensus_5873916_5872237 or gnl_DSMZ_unitig_0_quiver_consensus_835956_836534

31. (3R)-3-Hydroxydodecanoyl-[acyl-carrier-protein]:NADP+ oxidoreductase (rxn05340_c0), EC 2.3.1.86
   NADP + D-3-Hydroxydodecanoyl-[acp] ⇌ H+ + NADPH + 3-oxododecanoyl-acp  (cytosol)
   Genes: gnl_DSMZ_unitig_0_quiver_consensus_1967312_1968049 or gnl_DSMZ_unitig_0_quiver_consensus_2598392_2596794 or gnl_DSMZ_unitig_0_quiver_consensus_3470051_3471631 or gnl_DSMZ_unitig_0_quiver_consensus_4185976_4184468 or gnl_DSMZ_unitig_0_quiver_consensus_4565180_4563594 or gnl_DSMZ_unitig_0_quiver_consensus_5260070_5258406 or gnl_DSMZ_unitig_0_quiver_consensus_5873916_5872237 or gnl_DSMZ_unitig_0_quiver_consensus_835956_836534

32. (3R)-3-Hydroxytetradecanoyl-[acyl-carrier-protein]:NADP+ oxidoreductase (rxn05342_c0), EC 2.3.1.86
   NADP + HMA ⇌ H+ + NADPH + 3-oxotetradecanoyl-acp  (cytosol)
   Genes: gnl_DSMZ_unitig_0_quiver_consensus_1967312_1968049 or gnl_DSMZ_unitig_0_quiver_consensus_2598392_2596794 or gnl_DSMZ_unitig_0_quiver_consensus_3470051_3471631 or gnl_DSMZ_unitig_0_quiver_consensus_4185976_4184468 or gnl_DSMZ_unitig_0_quiver_consensus_4565180_4563594 or gnl_DSMZ_unitig_0_quiver_consensus_5260070_5258406 or gnl_DSMZ_unitig_0_quiver_consensus_5873916_5872237 or gnl_DSMZ_unitig_0_quiver_consensus_835956_836534

33. Tetradecanoyl-[acyl-carrier protein]:malonyl-[acyl-carrier-protein] C-acyltransferase (decarboxylating) (rxn05344_c0), EC 2.3.1.86
   H+ + Myristoyl-ACP + Malonyl-acyl-carrierprotein- → CO2 + 3-oxohexadecanoyl-acp + ACP  (cytosol)
   Genes: gnl_DSMZ_unitig_0_quiver_consensus_1908170_1906956 or gnl_DSMZ_unitig_0_quiver_consensus_1968596_1969837 or gnl_DSMZ_unitig_0_quiver_consensus_2598392_2596794 or gnl_DSMZ_unitig_0_quiver_consensus_3470051_3471631 or gnl_DSMZ_unitig_0_quiver_consensus_3985814_3987070 or gnl_DSMZ_unitig_0_quiver_consensus_4185976_4184468 or gnl_DSMZ_unitig_0_quiver_consensus_4565180_4563594 or gnl_DSMZ_unitig_0_quiver_consensus_5260070_5258406 or gnl_DSMZ_unitig_0_quiver_consensus_545906_544686 or gnl_DSMZ_unitig_0_quiver_consensus_5873916_5872237 or gnl_DSMZ_unitig_0_quiver_consensus_835956_836534

34. butyryl-[acyl-carrier protein]:malonyl-[acyl-carrier-protein] C-acyltransferase (decarboxylating) (rxn05346_c0), EC 2.3.1.86
   H+ + Butyryl-ACP + Malonyl-acyl-carrierprotein- → CO2 + 3-Oxohexanoyl-[acp] + ACP  (cytosol)
   Genes: gnl_DSMZ_unitig_0_quiver_consensus_1908170_1906956 or gnl_DSMZ_unitig_0_quiver_consensus_1968596_1969837 or gnl_DSMZ_unitig_0_quiver_consensus_2598392_2596794 or gnl_DSMZ_unitig_0_quiver_consensus_3470051_3471631 or gnl_DSMZ_unitig_0_quiver_consensus_3985814_3987070 or gnl_DSMZ_unitig_0_quiver_consensus_4185976_4184468 or gnl_DSMZ_unitig_0_quiver_consensus_4565180_4563594 or gnl_DSMZ_unitig_0_quiver_consensus_5260070_5258406 or gnl_DSMZ_unitig_0_quiver_consensus_545906_544686 or gnl_DSMZ_unitig_0_quiver_consensus_5873916_5872237 or gnl_DSMZ_unitig_0_quiver_consensus_835956_836534

35. Acyl-[acyl-carrier-protein]:malonyl-[acyl-carrier-protein] C-acyltransferase (decarboxylating) (rxn05347_c0), EC 2.3.1.86
   H+ + Malonyl-acyl-carrierprotein- + Acetyl-ACP → CO2 + Acetoacetyl-ACP + ACP  (cytosol)
   Genes: gnl_DSMZ_unitig_0_quiver_consensus_1908170_1906956 or gnl_DSMZ_unitig_0_quiver_consensus_1968596_1969837 or gnl_DSMZ_unitig_0_quiver_consensus_2598392_2596794 or gnl_DSMZ_unitig_0_quiver_consensus_3470051_3471631 or gnl_DSMZ_unitig_0_quiver_consensus_3985814_3987070 or gnl_DSMZ_unitig_0_quiver_consensus_4185976_4184468 or gnl_DSMZ_unitig_0_quiver_consensus_4565180_4563594 or gnl_DSMZ_unitig_0_quiver_consensus_5260070_5258406 or gnl_DSMZ_unitig_0_quiver_consensus_545906_544686 or gnl_DSMZ_unitig_0_quiver_consensus_5873916_5872237 or gnl_DSMZ_unitig_0_quiver_consensus_835956_836534

36. Decanoyl-[acyl-carrier protein]:malonyl-[acyl-carrier-protein] C-acyltransferase (decarboxylating) (rxn05348_c0), EC 2.3.1.86
   H+ + Decanoyl-ACP + Malonyl-acyl-carrierprotein- → CO2 + 3-oxododecanoyl-acp + ACP  (cytosol)
   Genes: gnl_DSMZ_unitig_0_quiver_consensus_1908170_1906956 or gnl_DSMZ_unitig_0_quiver_consensus_1968596_1969837 or gnl_DSMZ_unitig_0_quiver_consensus_2598392_2596794 or gnl_DSMZ_unitig_0_quiver_consensus_3470051_3471631 or gnl_DSMZ_unitig_0_quiver_consensus_3985814_3987070 or gnl_DSMZ_unitig_0_quiver_consensus_4185976_4184468 or gnl_DSMZ_unitig_0_quiver_consensus_4565180_4563594 or gnl_DSMZ_unitig_0_quiver_consensus_5260070_5258406 or gnl_DSMZ_unitig_0_quiver_consensus_545906_544686 or gnl_DSMZ_unitig_0_quiver_consensus_5873916_5872237 or gnl_DSMZ_unitig_0_quiver_consensus_835956_836534

37. Dodecanoyl-[acyl-carrier protein]: malonyl-CoA C-acyltransferase(decarboxylating, oxoacyl- and enoyl-reducing and thioester-hydrolysing) (rxn05355_c0), EC 2.3.1.86, 2.3.1.85
   H+ + NADPH + (2E)-Dodecenoyl-[acp] → NADP + Dodecanoyl-ACP  (cytosol)
   Genes: gnl_DSMZ_unitig_0_quiver_consensus_2598392_2596794 or gnl_DSMZ_unitig_0_quiver_consensus_3470051_3471631 or gnl_DSMZ_unitig_0_quiver_consensus_4185976_4184468 or gnl_DSMZ_unitig_0_quiver_consensus_4565180_4563594 or gnl_DSMZ_unitig_0_quiver_consensus_5260070_5258406 or gnl_DSMZ_unitig_0_quiver_consensus_5873916_5872237 or gnl_DSMZ_unitig_0_quiver_consensus_835956_836534

38. dodecanoyl-[acyl-carrier-protein]:malonyl-[acyl-carrier-protein] C-acyltransferase (decarboxylating) (rxn05345_c0), EC 2.3.1.86
   H+ + Dodecanoyl-ACP + Malonyl-acyl-carrierprotein- → CO2 + 3-oxotetradecanoyl-acp + ACP  (cytosol)
   Genes: gnl_DSMZ_unitig_0_quiver_consensus_1908170_1906956 or gnl_DSMZ_unitig_0_quiver_consensus_1968596_1969837 or gnl_DSMZ_unitig_0_quiver_consensus_2598392_2596794 or gnl_DSMZ_unitig_0_quiver_consensus_3470051_3471631 or gnl_DSMZ_unitig_0_quiver_consensus_3985814_3987070 or gnl_DSMZ_unitig_0_quiver_consensus_4185976_4184468 or gnl_DSMZ_unitig_0_quiver_consensus_4565180_4563594 or gnl_DSMZ_unitig_0_quiver_consensus_5260070_5258406 or gnl_DSMZ_unitig_0_quiver_consensus_545906_544686 or gnl_DSMZ_unitig_0_quiver_consensus_5873916_5872237 or gnl_DSMZ_unitig_0_quiver_consensus_835956_836534